A KEGG organism pathway
Organism: Mycobacterium sp. KMS (Prokaryotes > Bacteria > Actinomycetota > Mycobacterium)
Derived from the reference map by orthology, which does not show that the pathway is active here.

## Reaction sequence 1
1) L-Aspartate => 4-Phospho-L-aspartate. ATP + L-Aspartate <=> ADP + 4-Phospho-L-aspartate (R00480, EC 2.7.2.4). Catalysed by aspartate kinase: Mkms_4978.
2) 4-Phospho-L-aspartate => L-Aspartate 4-semialdehyde. L-Aspartate 4-semialdehyde + Orthophosphate + NADP+ <=> 4-Phospho-L-aspartate + NADPH + H+ (R02291, EC 1.2.1.11). Catalysed by aspartate-semialdehyde dehydrogenase: Mkms_4977.
3) L-Aspartate 4-semialdehyde => (2S,4S)-4-Hydroxy-2,3,4,5-tetrahydrodipicolinate. L-Aspartate 4-semialdehyde + Pyruvate <=> (2S,4S)-4-Hydroxy-2,3,4,5-tetrahydrodipicolinate + H2O (R10147, EC 4.3.3.7). Catalysed by 4-hydroxy-tetrahydrodipicolinate synthase: Mkms_1724, Mkms_1740, Mkms_2162, Mkms_2658.
4) (2S,4S)-4-Hydroxy-2,3,4,5-tetrahydrodipicolinate => 2,3,4,5-Tetrahydrodipicolinate. 2,3,4,5-Tetrahydrodipicolinate + NAD+ + H2O <=> (2S,4S)-4-Hydroxy-2,3,4,5-tetrahydrodipicolinate + NADH + H+ (R04198, EC 1.17.1.8). Catalysed by 4-hydroxy-tetrahydrodipicolinate reductase: Mkms_2153, Mkms_3641. Alternatively: 2,3,4,5-Tetrahydrodipicolinate + NADP+ + H2O <=> (2S,4S)-4-Hydroxy-2,3,4,5-tetrahydrodipicolinate + NADPH + H+ (R04199, EC 1.17.1.8). Catalysed by 4-hydroxy-tetrahydrodipicolinate reductase: Mkms_2153, Mkms_3641.
5) 2,3,4,5-Tetrahydrodipicolinate => N-Succinyl-2-L-amino-6-oxoheptanedioate. Succinyl-CoA + 2,3,4,5-Tetrahydrodipicolinate + H2O <=> CoA + N-Succinyl-2-L-amino-6-oxoheptanedioate (R04365, EC 2.3.1.117). Catalysed by 2,3,4,5-tetrahydropyridine-2,6-dicarboxylate N-succinyltransferase: Mkms_4087.
6) N-Succinyl-2-L-amino-6-oxoheptanedioate <=> N-Succinyl-LL-2,6-diaminoheptanedioate. N-Succinyl-LL-2,6-diaminoheptanedioate + 2-Oxoglutarate <=> N-Succinyl-2-L-amino-6-oxoheptanedioate + L-Glutamate (R04475, EC 2.6.1.17). Catalysed by acetylornithine/N-succinyldiaminopimelate aminotransferase: Mkms_3013; N-succinyldiaminopimelate aminotransferase: Mkms_4584.
7) N-Succinyl-LL-2,6-diaminoheptanedioate => LL-2,6-Diaminoheptanedioate. N-Succinyl-LL-2,6-diaminoheptanedioate + H2O <=> Succinate + LL-2,6-Diaminoheptanedioate (R02734, EC 3.5.1.18). Catalysed by succinyl-diaminopimelate desuccinylase: Mkms_4086.
8) LL-2,6-Diaminoheptanedioate <=> meso-2,6-Diaminoheptanedioate (R02735, EC 5.1.1.7). Catalysed by diaminopimelate epimerase: Mkms_2209.
9) meso-2,6-Diaminoheptanedioate => L-Lysine. meso-2,6-Diaminoheptanedioate <=> L-Lysine + CO2 (R00451, EC 4.1.1.20). Catalysed by diaminopimelate decarboxylase: Mkms_3971.

## Further reactions
meso-2,6-Diaminoheptanedioate => UDP-N-acetylmuramoyl-L-alanyl-gamma-D-glutamyl-meso-2,6-diaminopimelate. ATP + UDP-N-acetylmuramoyl-L-alanyl-D-glutamate + meso-2,6-Diaminoheptanedioate <=> ADP + Orthophosphate + UDP-N-acetylmuramoyl-L-alanyl-gamma-D-glutamyl-meso-2,6-diaminopimelate (R02788, EC 6.3.2.13). Catalysed by UDP-N-acetylmuramoyl-L-alanyl-D-glutamate--2,6-diaminopimelate ligase: Mkms_3323.
UDP-N-acetylmuramoyl-L-alanyl-gamma-D-glutamyl-meso-2,6-diaminopimelate => UDP-N-acetylmuramoyl-L-alanyl-D-glutamyl-6-carboxy-L-lysyl-D-alanyl-D-alanine. ATP + UDP-N-acetylmuramoyl-L-alanyl-gamma-D-glutamyl-meso-2,6-diaminopimelate + D-Alanyl-D-alanine <=> ADP + Orthophosphate + UDP-N-acetylmuramoyl-L-alanyl-D-glutamyl-6-carboxy-L-lysyl-D-alanyl-D-alanine (R04617, EC 6.3.2.10). Catalysed by UDP-N-acetylmuramoyl-tripeptide--D-alanyl-D-alanine ligase: Mkms_3322, Mkms_4753.
L-Homoserine <=> L-Aspartate 4-semialdehyde. L-Homoserine + NAD+ <=> L-Aspartate 4-semialdehyde + NADH + H+ (R01773, EC 1.1.1.3). Catalysed by homoserine dehydrogenase: Mkms_3970.
L-Homoserine <=> L-Aspartate 4-semialdehyde. L-Homoserine + NADP+ <=> L-Aspartate 4-semialdehyde + NADPH + H+ (R01775, EC 1.1.1.3). Catalysed by homoserine dehydrogenase: Mkms_3970.

Name of this pathway: Lysine biosynthesis - Mycobacterium sp. KMS
KEGG pathway mkm00300
Class: Metabolism > Amino acid metabolism

## Modules complete in this genome
Lysine biosynthesis, succinyl-DAP pathway, aspartate => lysine (M00016)
